beta-Alanine metabolism in Salinispira pacifica
Subsystem of KBase model GCF_000507245.1, a genome-scale metabolic model of Salinispira pacifica. It holds 4 reactions and 4 genes.
The model file names no subsystems; reactions are grouped by the subsystem or pathway that their identifiers have in BiGG, VMH, KEGG or MetaCyc, so a group may be only a fragment of its pathway.

reaction | equation | compartment | EC | gene rule | PMID
3-Hydroxypropionyl-CoA hydro-lyase | 3-Hydroxypropanoyl-CoA <-> H2O + Acrylyl-CoA | cytosol | 4.2.1.116, 4.2.1.17 | L21SP2_RS11235 and L21SP2_RS02010 | -
L-aspartate 1-carboxy-lyase (beta-alanine-forming) | L-Aspartate + H+ -> CO2 + beta-Alanine | cytosol | 4.1.1.11, 4.1.1.15 | - | -
3-aminopropanal:NAD+ oxidoreductase | NADH + 2 H+ + beta-Alanine <-> H2O + NAD + 3-Aminopropanal | cytosol | 1.2.1.-, 1.2.1.19, 1.2.1.3 | L21SP2_RS13145 and L21SP2_RS14230 | -
(R)-Pantoate:beta-alanine ligase (AMP-forming) | ATP + beta-Alanine + Pantoate -> PPi + AMP + 2 H+ + PAN | cytosol | 6.3.2.1 | - | -

Genes: L21SP2_RS11235, L21SP2_RS02010, L21SP2_RS13145, L21SP2_RS14230